One subsystem of KBase model GCF_000165485.1, a genome-scale metabolic model of Allostigmatella aurantiaca DW4/3-1: 5 reactions and 14 genes.
The model file names no subsystems; reactions are grouped by the subsystem or pathway that their identifiers have in BiGG, VMH, KEGG or MetaCyc, so a group may be only a fragment of its pathway.

1. 3-Oxopropanoate:NAD+ oxidoreductase (decarboxylating, CoA-acetylating), EC 1.2.1.18, 1.2.1.27
   NAD + CoA + 3-Oxopropanoate <-> NADH + CO2 + Acetyl-CoA  (cytosol)
   Genes: STAUR_RS00635

2. 3-Hydroxypropionyl-CoA hydro-lyase, EC 4.2.1.116, 4.2.1.17
   3-Hydroxypropanoyl-CoA <-> H2O + Acrylyl-CoA  (cytosol)
   Genes: STAUR_RS30755 and STAUR_RS29920 and STAUR_RS03080 and STAUR_RS14285 and STAUR_RS11655 and STAUR_RS34175 and STAUR_RS40780

3. L-Alanine:3-oxopropanoate aminotransferase, EC 2.6.1.18
   L-Alanine + 3-Oxopropanoate -> Pyruvate + beta-Alanine  (cytosol)

4. 3-aminopropanal:NAD+ oxidoreductase, EC 1.2.1.-, 1.2.1.19, 1.2.1.3
   NADH + 2 H+ + beta-Alanine <-> H2O + NAD + 3-Aminopropanal  (cytosol)
   Genes: STAUR_RS07795 and STAUR_RS10610 and STAUR_RS05365 and STAUR_RS38190 and STAUR_RS38195

5. (R)-Pantoate:beta-alanine ligase (AMP-forming), EC 6.3.2.1
   ATP + beta-Alanine + Pantoate -> PPi + AMP + 2 H+ + PAN  (cytosol)
   Genes: STAUR_RS30515

Genes: STAUR_RS00635, STAUR_RS30755, STAUR_RS29920, STAUR_RS03080, STAUR_RS14285, STAUR_RS11655, STAUR_RS34175, STAUR_RS40780, STAUR_RS07795, STAUR_RS10610, STAUR_RS05365, STAUR_RS38190, STAUR_RS38195, STAUR_RS30515

Subsystem: beta-Alanine metabolism